Streptomycin biosynthesis in an organism or community that the file does not name
Subsystem of gimme_rna_output (diCenzo-GC/Tn-Core), a genome-scale metabolic model of an organism or community that the file does not name. It holds 6 reactions and 11 genes.
The model file names no subsystems; reactions are grouped by the subsystem or pathway that their identifiers have in BiGG, VMH, KEGG or MetaCyc, so a group may be only a fragment of its pathway.

reaction | equation | compartment | EC | gene rule | PMID
dTTP:alpha-D-glucose-1-phosphate thymidylyltransferase | TTP + Glucose-1-phosphate <=> dTDPglucose + PPi | cytosol | 2.7.7.24 | smb21324 | -
dTDPglucose 4,6-hydro-lyase | dTDPglucose => H2O + dTDP-4-oxo-6-deoxy-D-glucose | cytosol | 4.2.1.46 | smb21326 or smb20239 or smb21052 or smb21426 or smb20458 | -
dTDP-4-dehydro-6-deoxy-D-glucose 3,5-epimerase | dTDP-4-oxo-6-deoxy-D-glucose <=> dTDP-4-oxo-L-rhamnose | cytosol | 5.1.3.13 | smb21325 or smb21428 | -
dTDP-6-deoxy-L-mannose:NADP+ 4-oxidoreductase | NADP + dTDP-rhamnose <=> H+ + NADPH + dTDP-4-oxo-L-rhamnose | cytosol | 1.1.1.133 | smb21327 | -
myo-Inositol:NAD+ 2-oxidoreductase | NAD + L-Inositol => H+ + NADH + 2-Inosose | cytosol | 1.1.1.18 | smb20899 | - Closed in the default model.
ATP:D-glucose 6-phosphotransferase | ATP + D-Glucose <=> ADP + D-glucose-6-phosphate | cytosol | 2.7.1.1, 2.7.1.2 | smc02835 | -